One subsystem of AGORA2 Staphylococcus capitis VCU116, a genome-scale metabolic model of Staphylococcus capitis VCU116, version 2.01: 7 reactions and 11 genes.

- 3,4-Dihydroxymandelaldehyde + proton + Nicotinamide adenine dinucleotide - reduced <-> 3,4-Dihydroxyphenylethyleneglycol + Nicotinamide adenine dinucleotide in the cytosol. 3, 4-Dihydroxyphenylethyleneglycol:NAD+ Oxidoreductase (EC 1.1.1.1), encoded by WP_002432333.1 or WP_002432801.1.
- 2-Oxohept-3-ene-1,7-dioate + Water -> 2,4-Dihydroxyhept-2-enedioate in the cytosol. 2-oxo-hept-3-ene-1,7-dioate hydratase (EC 4.2.1.-), encoded by SEVCU116_RS01030.
- Nicotinamide adenine dinucleotide + Prephenate -> 3-(4-hydroxyphenyl)pyruvate + Carbon dioxide + Nicotinamide adenine dinucleotide - reduced in the cytosol. prephenate dehydrogenase (EC 1.3.1.12), encoded by 904334.4.2106_15.peg.
- 2 3-(4-hydroxyphenyl)pyruvate + O2 -> 2 4-hydroxyphenylacetate + 2 Carbon dioxide in the cytosol. 4-Hydroxyphenylpyruvate:oxygen oxidoreductase (decarboxylating), encoded by WP_002432716.1.
- 2-Oxoglutarate + L-tyrosine <-> 3-(4-hydroxyphenyl)pyruvate + L-glutamate in the cytosol. Tyrosine Transaminase (EC 2.6.1.1, 2.6.1.5, 2.6.1.57, 2.6.1.9), encoded by 904334.4.1102_17.peg or 904334.4.730_21.peg or 904334.4.823_21.peg.
- Nicotinamide adenine dinucleotide phosphate + Prephenate -> 3-(4-hydroxyphenyl)pyruvate + Carbon dioxide + Nicotinamide adenine dinucleotide phosphate - reduced in the cytosol. PrephenateNADP+ oxidoreductase(decarboxylating) (EC 1.3.1.13), encoded by SEVCU116_RS10685 or WP_002470051.1.
- ATP + proton + Protein tyrosine <-> Protein Tyrosine Phosphate + ADP in the cytosol. ATP:[protein]-L-tyrosine O-phosphotransferase (receptor-type), encoded by WP_002436956.1.

Genes: WP_002432333.1, WP_002432801.1, WP_002432716.1, SEVCU116_RS01030, 904334.4.2106_15.peg, SEVCU116_RS10685, WP_002470051.1, WP_002436956.1, 904334.4.1102_17.peg, 904334.4.730_21.peg, 904334.4.823_21.peg

Subsystem: Tyrosine metabolism